UDP-N-acetylmuramoyl-pentapeptide biosynthesis II (lysine-containing) in Bifidobacterium pseudocatenulatum DSM 20438 = JCM 1200 = LMG 10505
Subsystem of Generated by homology with MetaCyc database (JunGeng/Microbiota-D3), a genome-scale metabolic model of Bifidobacterium pseudocatenulatum DSM 20438 = JCM 1200 = LMG 10505. It holds 6 reactions and 6 genes.

reaction | equation | compartment | EC | gene rule | PMID
glutamate racemase | L-glutamate ⇌ D-glutamate | system | 5.1.1.3 | murI [WP_022245329.1] | -
UDP-N-acetylmuramoylalanine--D-glutamate ligase;UDP-N-acetylmuramoyl-L-alaninemdashD-glutamate ligase | ATP + UDP-N-acetyl-alpha-D-muramoyl-L-alanine + D-glutamate → ADP + H+ + phosphate + UDP-N-acetyl-alpha-D-muramoyl-L-alanyl-D-glutamate | system | 6.3.2.9 | WP_033524137.1 | -
D-alanine-D-alanine ligase;D-alaninemdashD-alanine ligase;D-alanine--D-alanine ligase;D-alanine:D-alanine ligase | ATP + 2 D-alanine → ADP + D-alanyl-D-alanine + H+ + phosphate | system | 6.3.2.4 | BBPC_RS00975 [WP_033524193.1] | -
UDP-N-acetylglucosamine 1-carboxyvinyltransferase;UDP-N-acetylglucosamine enolpyruvyl transferase | phosphoenolpyruvate + UDP-N-acetyl-alpha-D-glucosamine → phosphate + UDP-N-acetyl-alpha-D-glucosamine-enolpyruvate | system | 2.5.1.7 | murA [WP_004220229.1] | -
UDP-N-acetylenolpyruvylglucosamine reductase;UDP-N-acetylenolpyruvoylglucosamine reductase | NADPH + H+ + UDP-N-acetyl-alpha-D-glucosamine-enolpyruvate → NADP+ + UDP-N-acetyl-alpha-D-muramate | system | 1.3.1.98 | BBPC_RS01550 [WP_004220053.1] | -
UDP-N-acetylmuramatemdashL-alanine ligase;UDP-N-acetylmuramate--L-alanine ligase;UDP-N-acetylmuramoyl--L-alanine ligase | ATP + L-alanine + UDP-N-acetyl-alpha-D-muramate → ADP + UDP-N-acetyl-alpha-D-muramoyl-L-alanine + H+ + phosphate | system | 6.3.2.8 | murC [WP_004220617.1] | -